Gut microbiome atlas model msp_0044: Pentose and glucuronate interconversions
Organism: Hungatella hathewayi 1 (metagenomic species pangenome msp_0044)
24 reactions.
The model file names no subsystems; reactions are grouped by the subsystem or pathway that their identifiers have in BiGG, VMH, KEGG or MetaCyc, so a group may be only a fragment of its pathway.

1. 2,5-dioxopentanoate:NADP+ 5-oxidoreductase, EC 1.2.1.26
   H2O + NADP + 2,5-Dioxopentanoate → NADPH + 2-Oxoglutarate + 2 H+  (cytosol)

2. UTP:alpha-D-glucose-1-phosphate uridylyltransferase, EC 2.7.7.9
   UTP + Glucose-1-phosphate ⇌ PPi + UDP-glucose  (cytosol)

3. UDPglucose:NAD+ oxidoreductase, EC 1.1.1.22
   H2O + 2 NAD + UDP-glucose → 2 NADH + 3 H+ + UDPglucuronate  (cytosol)

4. D-xylose:NAD+ 1-oxidoreductase, EC 1.1.1.175, 1.1.1.121
   NAD + Xylose ⇌ NADH + H+ + D-Xylonolactone  (cytosol)

5. D-xylose:NADP+ 1-oxidoreductase, EC 1.1.1.179
   NADP + Xylose ⇌ NADPH + H+ + D-Xylonolactone  (cytosol)

6. ATP:D-ribulose 5-phosphotransferase, EC 2.7.1.16, 2.7.1.47
   ATP + D-Ribulose → ADP + D-Ribulose5-phosphate  (cytosol)

7. D-Altronate hydro-lyase, EC 4.2.1.7
   D-Altronate → H2O + 2-keto-3-deoxygluconate  (cytosol)

8. ATP:D-xylulose 5-phosphotransferase, EC 2.7.1.17
   ATP + D-Lyxulose → ADP + D-Xylulose5-phosphate  (cytosol)

9. L-ribulose-5-phosphate 4-epimerase, EC 5.1.3.4
   L-ribulose-5-phosphate ⇌ D-Xylulose5-phosphate  (cytosol)

10. L-Arabinose ketol-isomerase, EC 5.3.1.4
   L-Arabinose ⇌ L-Ribulose  (cytosol)

11. ATP:L-ribulose 5-phosphotransferase, EC 2.7.1.16
   ATP + L-Ribulose → ADP + L-ribulose-5-phosphate  (cytosol)

12. ATP:L-rhamnulose 1-phosphotransferase, EC 2.7.1.5
   ATP + L-Lyxulose ⇌ ADP + L-Xylulose 1-phosphate  (cytosol)

13. L-Xylulose 1-phosphate lactaldehyde-lyase, EC 4.1.2.19
   L-Xylulose 1-phosphate → Glycerone-phosphate + Glycolaldehyde  (cytosol)

14. D-Xylonate hydro-lyase, EC 4.2.1.82
   D-Xylonate → H2O + 2-Dehydro-3-deoxy-D-xylonate  (cytosol)

15. D-Mannonate:NAD+ 5-oxidoreductase, EC 1.1.1.57
   NAD + D-Mannonate ⇌ NADH + H+ + D-Fructuronate  (cytosol)

16. D-Glucuronate ketol-isomerase, EC 5.3.1.12
   Glucuronate ⇌ D-Fructuronate  (cytosol)

17. D-Altronate:NAD+ 3-oxidoreductase, EC 1.1.1.58
   NAD + D-Altronate ⇌ NADH + H+ + D-Tagaturonate  (cytosol)

18. D-Galacturonate ketol-isomerase, EC 5.3.1.12
   D-Galacturonate ⇌ D-Tagaturonate  (cytosol)

19. 4-(4-Deoxy-alpha-D-gluc-4-enuronosyl)-D-galacturonate lyase, EC 4.2.2.6
   4-(4-Deoxy-alpha-D-gluc-4-enuronosyl)-D-galacturonate → 2 5-Dehydro-4-deoxy-D-glucuronate  (cytosol)

20. 5-Dehydro-4-deoxy-D-glucuronate ketol-isomerase, EC 5.3.1.17
   5-Dehydro-4-deoxy-D-glucuronate ⇌ 2,5-Diketo-3-deoxy-D-gluconate  (cytosol)

21. 2-Dehydro-3-deoxy-D-gluconate:NAD+ 5-oxidoreductase, EC 1.1.1.125, 1.1.1.127
   NADH + H+ + 2,5-Diketo-3-deoxy-D-gluconate → NAD + 2-keto-3-deoxygluconate  (cytosol)

22. D-mannonate hydro-lyase, EC 4.2.1.8
   D-Mannonate → H2O + 2-keto-3-deoxygluconate  (cytosol)

23. rxn05122, EC 3.2.1.67
   H2O + Digalacturonate → 2 D-Galacturonate  (cytosol)

24. beta-D-Glucuronoside glucuronosohydrolase, EC 3.2.1.31
   H2O + Glucuronide → Alcohol + Glucuronate  (cytosol)